Cell Envelope Biosynthesis in Lactobacillus frumenti DSM 13145
Subsystem of EMBL GEMs Lactobacillus frumenti DSM 13145, a genome-scale metabolic model of Lactobacillus frumenti DSM 13145. It holds 101 reactions and 29 genes.
The model file names no subsystems; reactions are grouped by the subsystem or pathway that their identifiers have in BiGG, VMH, KEGG or MetaCyc, so a group may be only a fragment of its pathway.

1. 3-oxoacyl-[acyl-carrier-protein] reductase (n-C4:0) (3OAR40), EC 1.1.1.100
   Acetoacetyl-ACP + H+ + NADPH <=> (3R)-3-Hydroxyacyl-[acyl-carrier protein] + NADP+  (cytosol)
   Genes: WP_057749699.1 or WP_057750303.1

2. 3-hydroxyacyl-[acyl-carrier-protein] dehydratase (n-C4:0) (3HAD40), EC 4.2.1.58
   (3R)-3-Hydroxyacyl-[acyl-carrier protein] => But-2-enoyl-[acyl-carrier protein] + H2O  (cytosol)
   Genes: WP_057749693.1

3. Enoyl-[acyl-carrier-protein] reductase (NADH) (n-C4:0) (EAR40x), EC 2.3.1.-
   But-2-enoyl-[acyl-carrier protein] + H+ + NADH => Butyryl-ACP (n-C4:0ACP) + NAD+  (cytosol)

4. 3-oxoacyl-[acyl-carrier-protein] synthase (n-C6:0) (3OAS60), EC 2.3.1.86
   Butyryl-ACP (n-C4:0ACP) + H+ + Malonyl-[acyl-carrier protein] => 3-Oxohexanoyl-[acyl-carrier protein] + Acyl carrier protein + CO2  (cytosol)
   Genes: WP_057749696.1 or WP_057749706.1

5. 3-oxoacyl-[acyl-carrier-protein] reductase (n-C6:0) (3OAR60), EC 2.3.1.86
   3-Oxohexanoyl-[acyl-carrier protein] + H+ + NADPH <=> (R)-3-Hydroxyhexanoyl-[acyl-carrier protein] + NADP+  (cytosol)
   Genes: WP_057749699.1 or WP_057750303.1

6. 3-hydroxyacyl-[acyl-carrier-protein] dehydratase (n-C6:0) (3HAD60), EC 4.2.1.59
   (R)-3-Hydroxyhexanoyl-[acyl-carrier protein] => H2O + Trans-Hex-2-enoyl-[acyl-carrier protein]  (cytosol)
   Genes: WP_057749693.1

7. Enoyl-[acyl-carrier-protein] reductase (NADPH) (n-C6:0) (EAR60y), EC 2.3.1.86
   H+ + NADPH + Trans-Hex-2-enoyl-[acyl-carrier protein] => Hexanoyl-ACP (n-C6:0ACP) + NADP+  (cytosol)

8. 3-oxoacyl-[acyl-carrier-protein] synthase (n-C8:0) (3OAS80), EC 2.3.1.86
   H+ + Hexanoyl-ACP (n-C6:0ACP) + Malonyl-[acyl-carrier protein] => 3-Oxooctanoyl-[acyl-carrier protein] + Acyl carrier protein + CO2  (cytosol)
   Genes: WP_057749696.1 or WP_057749706.1

9. 3-oxoacyl-[acyl-carrier-protein] reductase (n-C8:0) (3OAR80), EC 2.3.1.86
   3-Oxooctanoyl-[acyl-carrier protein] + H+ + NADPH <=> (R)-3-Hydroxyoctanoyl-[acyl-carrier protein] + NADP+  (cytosol)
   Genes: WP_057749699.1 or WP_057750303.1

10. 3-hydroxyacyl-[acyl-carrier-protein] dehydratase (n-C8:0) (3HAD80), EC 4.2.1.59
   (R)-3-Hydroxyoctanoyl-[acyl-carrier protein] => H2O + Trans-Oct-2-enoyl-[acyl-carrier protein]  (cytosol)
   Genes: WP_057749693.1

11. Enoyl-[acyl-carrier-protein] reductase (NADH) (n-C8:0) (EAR80x), EC 2.3.1.-
   H+ + NADH + Trans-Oct-2-enoyl-[acyl-carrier protein] => NAD+ + Octanoyl-ACP (n-C8:0ACP)  (cytosol)

12. 3-oxoacyl-[acyl-carrier-protein] synthase (n-C10:0) (3OAS100), EC 2.3.1.86
   H+ + Malonyl-[acyl-carrier protein] + Octanoyl-ACP (n-C8:0ACP) => 3-Oxodecanoyl-[acyl-carrier protein] + Acyl carrier protein + CO2  (cytosol)
   Genes: WP_057749696.1 or WP_057749706.1

13. 3-oxoacyl-[acyl-carrier-protein] reductase (n-C10:0) (3OAR100), EC 2.3.1.86
   3-Oxodecanoyl-[acyl-carrier protein] + H+ + NADPH <=> (R)-3-Hydroxydecanoyl-[acyl-carrier protein] + NADP+  (cytosol)
   Genes: WP_057749699.1 or WP_057750303.1

14. 3-hydroxyacyl-[acyl-carrier-protein] dehydratase (n-C10:0) (3HAD100), EC 4.2.1.59
   (R)-3-Hydroxydecanoyl-[acyl-carrier protein] => H2O + Trans-Dec-2-enoyl-[acyl-carrier protein]  (cytosol)
   Genes: WP_057749693.1

15. Trans-2-decenoyl-ACP isomerase (T2DECAI)
   Trans-Dec-2-enoyl-[acyl-carrier protein] <=> Cis-dec-3-enoyl-[acyl-carrier protein] (n-C10:1)  (cytosol)

16. 3-oxoacyl-[acyl-carrier-protein] synthase (n-C12:1) (3OAS121), EC 2.3.1.41
   Cis-dec-3-enoyl-[acyl-carrier protein] (n-C10:1) + H+ + Malonyl-[acyl-carrier protein] => 3-oxo-cis-dodec-5-enoyl-[acyl-carrier protein] + Acyl carrier protein + CO2  (cytosol)
   Genes: WP_057749696.1 or WP_057749706.1

17. 3-oxoacyl-[acyl-carrier-protein] reductase (n-C12:1) (3OAR121), EC 1.1.1.100
   3-oxo-cis-dodec-5-enoyl-[acyl-carrier protein] + H+ + NADPH => (R)-3-hydroxy-cis-dodec-5-enoyl-[acyl-carrier protein] + NADP+  (cytosol)
   Genes: WP_057749699.1 or WP_057750303.1

18. 3-hydroxyacyl-[acyl-carrier-protein] dehydratase (n-C12:1) (3HAD121), EC 4.2.1.61
   (R)-3-hydroxy-cis-dodec-5-enoyl-[acyl-carrier protein] => H2O + Trans-3-cis-5-dodecenoyl-[acyl-carrier protein]  (cytosol)
   Genes: WP_057749693.1

19. Enoyl-[acyl-carrier-protein] reductase (NADPH) (n-C12:1) (EAR121y), EC 1.3.1.10
   H+ + NADPH + Trans-3-cis-5-dodecenoyl-[acyl-carrier protein] => Cis-dodec-5-enoyl-[acyl-carrier protein] (n-C12:1) + NADP+  (cytosol)

20. 3-oxoacyl-[acyl-carrier-protein] synthase (n-C14:1) (3OAS141), EC 2.3.1.41
   Cis-dodec-5-enoyl-[acyl-carrier protein] (n-C12:1) + H+ + Malonyl-[acyl-carrier protein] => 3-oxo-cis-myristol-7-eoyl-[acyl-carrier protein] + Acyl carrier protein + CO2  (cytosol)
   Genes: WP_057749696.1 or WP_057749706.1

21. 3-oxoacyl-[acyl-carrier-protein] reductase (n-C14:1) (3OAR141), EC 1.1.1.100
   3-oxo-cis-myristol-7-eoyl-[acyl-carrier protein] + H+ + NADPH => (R)-3-hydroxy-cis-myristol-7-eoyl-[acyl-carrier protein] + NADP+  (cytosol)
   Genes: WP_057749699.1 or WP_057750303.1

22. 3-hydroxyacyl-[acyl-carrier-protein] dehydratase (n-C14:1) (3HAD141), EC 4.2.1.61
   (R)-3-hydroxy-cis-myristol-7-eoyl-[acyl-carrier protein] => H2O + Trans-3-cis-7-myristoleoyl-[acyl-carrier protein]  (cytosol)
   Genes: WP_057749693.1

23. Enoyl-[acyl-carrier-protein] reductase (NADH) (n-C14:1) (EAR141x), EC 1.3.1.9
   H+ + NADH + Trans-3-cis-7-myristoleoyl-[acyl-carrier protein] => NAD+ + Cis-tetradec-7-enoyl-[acyl-carrier protein] (n-C14:1)  (cytosol)

24. 3-oxoacyl-[acyl-carrier-protein] synthase (n-C16:1) (3OAS161), EC 2.3.1.41
   H+ + Malonyl-[acyl-carrier protein] + Cis-tetradec-7-enoyl-[acyl-carrier protein] (n-C14:1) => 3-oxo-cis-palm-9-eoyl-[acyl-carrier protein] + Acyl carrier protein + CO2  (cytosol)
   Genes: WP_057749696.1 or WP_057749706.1

25. 3-oxoacyl-[acyl-carrier-protein] reductase (n-C16:1) (3OAR161), EC 1.1.1.100
   3-oxo-cis-palm-9-eoyl-[acyl-carrier protein] + H+ + NADPH => (R)-3-hydroxy-cis-palm-9-eoyl-[acyl-carrier protein] + NADP+  (cytosol)
   Genes: WP_057749699.1 or WP_057750303.1

26. 3-hydroxyacyl-[acyl-carrier-protein] dehydratase (n-C16:1) (3HAD161), EC 4.2.1.61
   (R)-3-hydroxy-cis-palm-9-eoyl-[acyl-carrier protein] => H2O + Trans-3-cis-9-palmitoleoyl-[acyl-carrier protein]  (cytosol)
   Genes: WP_057749693.1

27. Enoyl-[acyl-carrier-protein] reductase (NADPH) (n-C16:1) (EAR161y), EC 1.3.1.10
   H+ + NADPH + Trans-3-cis-9-palmitoleoyl-[acyl-carrier protein] => Cis-hexadec-9-enoyl-[acyl-carrier protein] (n-C16:1) + NADP+  (cytosol)

28. 3-oxoacyl-[acyl-carrier-protein] synthase (n-C18:1) (3OAS181), EC 2.3.1.179
   H+ + Cis-hexadec-9-enoyl-[acyl-carrier protein] (n-C16:1) + Malonyl-[acyl-carrier protein] => 3-oxo-cis-vacc-11-enoyl-[acyl-carrier protein] + Acyl carrier protein + CO2  (cytosol)
   Genes: WP_057749696.1 or WP_057749706.1

29. 3-oxoacyl-[acyl-carrier-protein] reductase (n-C18:1) (3OAR181), EC 1.1.1.100
   3-oxo-cis-vacc-11-enoyl-[acyl-carrier protein] + H+ + NADPH => (R)-3-hydroxy-cis-vacc-11-enoyl-[acyl-carrier protein] + NADP+  (cytosol)
   Genes: WP_057749699.1 or WP_057750303.1

30. 3-hydroxyacyl-[acyl-carrier-protein] dehydratase (n-C18:1) (3HAD181), EC 4.2.1.61
   (R)-3-hydroxy-cis-vacc-11-enoyl-[acyl-carrier protein] => H2O + Trans-3-cis-11-vacceoyl-[acyl-carrier protein]  (cytosol)
   Genes: WP_057749693.1

31. Enoyl-[acyl-carrier-protein] reductase (NADH) (n-C18:1) (EAR181x), EC 1.3.1.9
   H+ + NADH + Trans-3-cis-11-vacceoyl-[acyl-carrier protein] => NAD+ + Cis-octadec-11-enoyl-[acyl-carrier protein] (n-C18:1)  (cytosol)

32. Acyl-[acyl-carrier-protein] synthetase (n-C14:0) (AACPS1), EC 6.2.1.20
   Acyl carrier protein + ATP + Tetradecanoate (n-C14:0) => AMP + Myristoyl-ACP (n-C14:0ACP) + Diphosphate  (cytosol)

33. 3-oxoacyl-[acyl-carrier-protein] synthase (n-C16:0) (3OAS160), EC 2.3.1.86
   H+ + Malonyl-[acyl-carrier protein] + Myristoyl-ACP (n-C14:0ACP) => 3-Oxohexadecanoyl-[acyl-carrier protein] + Acyl carrier protein + CO2  (cytosol)
   Genes: WP_057749696.1 or WP_057749706.1

34. 3-oxoacyl-[acyl-carrier-protein] reductase (n-C16:0) (3OAR160), EC 2.3.1.86
   3-Oxohexadecanoyl-[acyl-carrier protein] + H+ + NADPH <=> R-3-hydroxypalmitoyl-[acyl-carrier protein] + NADP+  (cytosol)
   Genes: WP_057749699.1 or WP_057750303.1

35. 3-hydroxyacyl-[acyl-carrier-protein] dehydratase (n-C16:0) (3HAD160), EC 4.2.1.59
   R-3-hydroxypalmitoyl-[acyl-carrier protein] => H2O + Trans-Hexadec-2-enoyl-[acyl-carrier protein]  (cytosol)
   Genes: WP_057749693.1

36. Enoyl-[acyl-carrier-protein] reductase (NADPH) (n-C16:0) (EAR160y), EC 1.3.1.10
   H+ + NADPH + Trans-Hexadec-2-enoyl-[acyl-carrier protein] => NADP+ + Palmitoyl-ACP (n-C16:0ACP)  (cytosol)

37. 3-oxoacyl-[acyl-carrier-protein] synthase (n-C18:0) (3OAS180), EC 2.3.1.41
   H+ + Malonyl-[acyl-carrier protein] + Palmitoyl-ACP (n-C16:0ACP) => 3-Oxooctadecanoyl-[acyl-carrier protein] + Acyl carrier protein + CO2  (cytosol)
   Genes: WP_057749696.1 or WP_057749706.1

38. 3-oxoacyl-[acyl-carrier-protein] reductase (n-C18:0) (3OAR180), EC 1.1.1.100
   3-Oxooctadecanoyl-[acyl-carrier protein] + H+ + NADPH <=> (R)-3-Hydroxyoctadecanoyl-[acyl-carrier protein] + NADP+  (cytosol)
   Genes: WP_057749699.1 or WP_057750303.1

39. 3-hydroxyacyl-[acyl-carrier-protein] dehydratase (n-C18:0) (3HAD180), EC 4.2.1.61
   (R)-3-Hydroxyoctadecanoyl-[acyl-carrier protein] => H2O + Trans-octadec-2-enoyl-[acyl-carrier protein]  (cytosol)
   Genes: WP_057749693.1

40. Enoyl-[acyl-carrier-protein] reductase (NADPH) (n-C18:0) (EAR180y), EC 1.3.1.10
   H+ + NADPH + Trans-octadec-2-enoyl-[acyl-carrier protein] => NADP+ + Octadecanoyl-ACP (n-C18:0ACP)  (cytosol)

41. Acyl-[acyl-carrier-protein] synthetase  (n-C14:1) (AACPS2), EC 6.2.1.20
   Acyl carrier protein + ATP + Tetradecenoate (n-C14:1) => AMP + Diphosphate + Cis-tetradec-7-enoyl-[acyl-carrier protein] (n-C14:1)  (cytosol)

42. Acyl-[acyl-carrier-protein] synthetase  (n-C16:0) (AACPS3), EC 6.2.1.20
   Acyl carrier protein + ATP + Hexadecanoate (n-C16:0) => AMP + Palmitoyl-ACP (n-C16:0ACP) + Diphosphate  (cytosol)

43. Acyl-[acyl-carrier-protein] synthetase  (n-C16:1) (AACPS4)
   Acyl carrier protein + ATP + Hexadecenoate (n-C16:1) => AMP + Cis-hexadec-9-enoyl-[acyl-carrier protein] (n-C16:1) + Diphosphate  (cytosol)

44. Acyl-[acyl-carrier-protein] synthetase  (n-C18:1) (AACPS5)
   Acyl carrier protein + ATP + Octadecenoate (n-C18:1) => AMP + Cis-octadec-11-enoyl-[acyl-carrier protein] (n-C18:1) + Diphosphate  (cytosol)

45. Acyl-[acyl-carrier-protein] synthetase  (n-C18:0) (AACPS6), EC 6.2.1.20
   Acyl carrier protein + ATP + Octadecanoate (n-C18:0) => AMP + Octadecanoyl-ACP (n-C18:0ACP) + Diphosphate  (cytosol)

46. Acyl-[acyl-carrier-protein] synthetase  (n-C12:0) (AACPS7), EC 6.2.1.
   Acyl carrier protein + ATP + Dodecanoate (n-C12:0) => AMP + Dodecanoyl-ACP (n-C12:0ACP) + Diphosphate  (cytosol)

47. 3-oxoacyl-[acyl-carrier-protein] synthase (n-C14:0) (3OAS140), EC 2.3.1.86
   Dodecanoyl-ACP (n-C12:0ACP) + H+ + Malonyl-[acyl-carrier protein] => 3-Oxotetradecanoyl-[acyl-carrier protein] + Acyl carrier protein + CO2  (cytosol)
   Genes: WP_057749696.1 or WP_057749706.1

48. 3-oxoacyl-[acyl-carrier-protein] reductase (n-C14:0) (3OAR140), EC 2.3.1.86
   3-Oxotetradecanoyl-[acyl-carrier protein] + H+ + NADPH <=> (R)-3-Hydroxytetradecanoyl-[acyl-carrier protein] + NADP+  (cytosol)
   Genes: WP_057749699.1 or WP_057750303.1

49. 3-hydroxyacyl-[acyl-carrier-protein] dehydratase (n-C14:0) (3HAD140), EC 4.2.1.59
   (R)-3-Hydroxytetradecanoyl-[acyl-carrier protein] => H2O + Trans-Tetradec-2-enoyl-[acyl-carrier protein]  (cytosol)
   Genes: WP_057749693.1

50. Enoyl-[acyl-carrier-protein] reductase (NADPH) (n-C14:0) (EAR140y), EC 2.3.1.86
   H+ + NADPH + Trans-Tetradec-2-enoyl-[acyl-carrier protein] => Myristoyl-ACP (n-C14:0ACP) + NADP+  (cytosol)

51. Acyl-[acyl-carrier-protein] synthetase  (n-C8:0) (AACPS9), EC 6.2.1.
   Acyl carrier protein + ATP + Octanoate (n-C8:0) => AMP + Octanoyl-ACP (n-C8:0ACP) + Diphosphate  (cytosol)

52. 3-oxoacyl-[acyl-carrier-protein] synthase (n-C12:0) (3OAS120), EC 2.3.1.86
   Decanoyl-ACP (n-C10:0ACP) + H+ + Malonyl-[acyl-carrier protein] => 3-Oxododecanoyl-[acyl-carrier protein] + Acyl carrier protein + CO2  (cytosol)
   Genes: WP_057749696.1 or WP_057749706.1

53. 3-oxoacyl-[acyl-carrier-protein] reductase (n-C12:0) (3OAR120), EC 2.3.1.86
   3-Oxododecanoyl-[acyl-carrier protein] + H+ + NADPH <=> (R)-3-Hydroxydodecanoyl-[acyl-carrier protein] + NADP+  (cytosol)
   Genes: WP_057749699.1 or WP_057750303.1

54. 3-hydroxyacyl-[acyl-carrier-protein] dehydratase (n-C12:0) (3HAD120), EC 4.2.1.59
   (R)-3-Hydroxydodecanoyl-[acyl-carrier protein] => H2O + Trans-Dodec-2-enoyl-[acyl-carrier protein]  (cytosol)
   Genes: WP_057749693.1

55. Enoyl-[acyl-carrier-protein] reductase (NADPH) (n-C12:0) (EAR120y), EC 2.3.1.86
   H+ + NADPH + Trans-Dodec-2-enoyl-[acyl-carrier protein] => Dodecanoyl-ACP (n-C12:0ACP) + NADP+  (cytosol)

56. D-alanine-D-alanine ligase (reversible) (ALAALAr), EC 6.3.2.4
   2 D-Alanine + ATP <=> ADP + D-Alanyl-D-alanine + H+ + Phosphate  (cytosol)
   Genes: WP_057748057.1

57. UDP-N-acetylmuramoyl-L-alanyl-D-glutamyl-meso-2,6-diaminopimeloyl-D-alanyl-D-alanine synthetase (UGMDDS), EC 6.3.2.10
   D-Alanyl-D-alanine + ATP + UDP-N-acetylmuramoyl-L-alanyl-D-gamma-glutamyl-meso-2,6-diaminopimelate => ADP + H+ + Phosphate + UDP-N-acetylmuramoyl-L-alanyl-D-glutamyl-meso-2,6-diaminopimeloyl-D-alanyl-D-alanine  (cytosol)
   Genes: WP_057747758.1

58. Phospho-N-acetylmuramoyl-pentapeptide-transferase (meso-2,6-diaminopimelate) (PAPPT3), EC 2.7.8.13
   Undecaprenyl phosphate + UDP-N-acetylmuramoyl-L-alanyl-D-glutamyl-meso-2,6-diaminopimeloyl-D-alanyl-D-alanine => Undecaprenyl-diphospho-N-acetylmuramoyl-L-alanyl-D-glutamyl-meso-2,6-diaminopimeloyl-D-alanyl-D-alanine + UMP  (cytosol)
   Genes: WP_057752627.1

59. UDP-N-acetylglucosamine-N-acetylmuramyl-(pentapeptide)pyrophosphoryl-undecaprenol N-acetylglucosamine transferase (UAGPT3), EC 2.4.1.227
   UDP-N-acetyl-D-glucosamine + Undecaprenyl-diphospho-N-acetylmuramoyl-L-alanyl-D-glutamyl-meso-2,6-diaminopimeloyl-D-alanyl-D-alanine => H+ + Undecaprenyl-diphospho-N-acetylmuramoyl-(N-acetylglucosamine)-L-ala-D-glu-meso-2,6-diaminopimeloyl-D-ala-D-ala + UDP  (cytosol)
   Genes: WP_057752633.1

60. Ethanolamine ammonia-lyase (ETHAAL), EC 4.3.1.7
   Ethanolamine => Acetaldehyde + Ammonium  (cytosol)

61. Fatty-acid-CoA thioesterase (octadecanoate) (FACOAE180), EC 3.1.2.2
   H2O + Stearoyl-CoA (n-C18:0CoA) => CoA + H+ + Octadecanoate (n-C18:0)  (cytosol)

62. Fatty-acid-CoA thioesterase (octanoate) (FACOAE80)
   H2O + Octanoyl-CoA (n-C8:0CoA) => CoA + H+ + Octanoate (n-C8:0)  (cytosol)

63. Fatty-acid-CoA ligase (tetradecenoate transport via vectoral Co-A coupling) (FACOAL141t2pp)
   ATP [cytosol] + CoA [cytosol] + H+ [periplasm] + Tetradecenoate (n-C14:1) [periplasm] => AMP [cytosol] + H+ [cytosol] + Diphosphate [cytosol] + Tetradecenoyl-CoA (n-C14:1CoA) [cytosol]

64. Fatty-acid-CoA ligase (hexadecenoate transport via vectoral Co-A coupling) (FACOAL161t2pp)
   ATP [cytosol] + CoA [cytosol] + H+ [periplasm] + Hexadecenoate (n-C16:1) [periplasm] => AMP [cytosol] + H+ [cytosol] + Hexadecenoyl-CoA (n-C16:1CoA) [cytosol] + Diphosphate [cytosol]

65. Fatty-acid-CoA thioesterase (hexadecenoate) (FACOAE161)
   H2O + Hexadecenoyl-CoA (n-C16:1CoA) => CoA + H+ + Hexadecenoate (n-C16:1)  (cytosol)

66. Fatty-acid-CoA ligase (octadecenoate transport via vectoral Co-A coupling) (FACOAL181t2pp)
   ATP [cytosol] + CoA [cytosol] + H+ [periplasm] + Octadecenoate (n-C18:1) [periplasm] => AMP [cytosol] + H+ [cytosol] + Octadecenoyl-CoA (n-C18:1CoA) [cytosol] + Diphosphate [cytosol]

67. Fatty-acid-CoA ligase (hexanoate transport via vectoral Co-A coupling) (FACOAL60t2pp)
   ATP [cytosol] + CoA [cytosol] + H+ [periplasm] + Hexanoate (n-C6:0) [periplasm] => AMP [cytosol] + H+ [cytosol] + Hexanoyl-CoA (n-C6:0CoA) [cytosol] + Diphosphate [cytosol]

68. Glucosamine-1-phosphate N-acetyltransferase (G1PACT), EC 2.3.1.157
   Acetyl-CoA + D-Glucosamine 1-phosphate => N-Acetyl-D-glucosamine 1-phosphate + CoA + H+  (cytosol)
   Genes: WP_057747709.1 or WP_057752297.1

69. UDP-N-acetylglucosamine diphosphorylase (UAGDP), EC 2.7.7.23
   N-Acetyl-D-glucosamine 1-phosphate + H+ + UTP => Diphosphate + UDP-N-acetyl-D-glucosamine  (cytosol)
   Genes: WP_057747709.1 or WP_057752297.1

70. UDP-N-acetylglucosamine 1-carboxyvinyltransferase (UAGCVT), EC 2.5.1.7
   Phosphoenolpyruvate + UDP-N-acetyl-D-glucosamine => Phosphate + UDP-N-acetyl-3-O-(1-carboxyvinyl)-D-glucosamine  (cytosol)
   Genes: WP_057747735.1 or WP_057748087.1

71. UDP-N-acetylenolpyruvoylglucosamine reductase (UAPGR), EC 1.3.1.98
   H+ + NADPH + UDP-N-acetyl-3-O-(1-carboxyvinyl)-D-glucosamine => NADP+ + UDP-N-acetylmuramate  (cytosol)
   Genes: WP_057748638.1

72. UDP-N-acetylmuramoyl-L-alanine synthetase (UAMAS), EC 6.3.2.8
   L-Alanine + ATP + UDP-N-acetylmuramate => ADP + H+ + Phosphate + UDP-N-acetylmuramoyl-L-alanine  (cytosol)
   Genes: WP_057751783.1

73. UDP-N-acetylmuramoyl-L-alanyl-D-glutamate synthetase (UAMAGS), EC 6.3.2.9
   ATP + D-Glutamate + UDP-N-acetylmuramoyl-L-alanine => ADP + H+ + Phosphate + UDP-N-acetylmuramoyl-L-alanyl-D-glutamate  (cytosol)
   Genes: WP_057752630.1

74. UDP-N-acetylmuramoyl-L-alanyl-D-glutamyl-meso-2,6-diaminopimelate synthetase (UAAGDS), EC 6.3.2.13
   Meso-2,6-Diaminoheptanedioate + ATP + UDP-N-acetylmuramoyl-L-alanyl-D-glutamate => ADP + H+ + Phosphate + UDP-N-acetylmuramoyl-L-alanyl-D-gamma-glutamyl-meso-2,6-diaminopimelate  (cytosol)
   Genes: WP_057748150.1 or WP_057749846.1

75. Alpha-D-glucose cytidylyltransferase (G1PCTYT), EC 2.7.7.33
   CTP + D-Glucose 1-phosphate + H+ <=> Diphosphate + CDP-glucose  (cytosol)

76. CDP glucose 4 6 dehydratase (CDPGLC46DH), EC 4.2.1.45
   CDP-glucose => H2O + CDP-4-dehydro-6-deoxy-D-glucose  (cytosol)

77. CDP 4 dehydro 6 deoxyglucose reductase (CDP4D6DGLCRx)
   H+ + NADH + CDP-4-dehydro-6-deoxy-D-glucose => H2O + NAD+ + CDP-4-dehydro-3-6-dideoxy-D-glucose  (cytosol)

78. CDP abequose synthase (CDPABEQS)
   H+ + NADH + CDP-4-dehydro-3-6-dideoxy-D-glucose => NAD+ + CDP-abequose  (cytosol)

79. Glucose-1-phosphate thymidylyltransferase (G1PTT), EC 2.7.7.24
   DTTP + D-Glucose 1-phosphate + H+ => DTDPglucose + Diphosphate  (cytosol)
   Genes: WP_057750894.1

80. DTDPglucose 4,6-dehydratase (TDPGDH), EC 4.2.1.46
   DTDPglucose => DTDP-4-dehydro-6-deoxy-D-glucose + H2O  (cytosol)
   Genes: WP_057750888.1

81. DTDP-4-dehydrorhamnose 3,5-epimerase (TDPDRE), EC 5.1.3.13
   DTDP-4-dehydro-6-deoxy-D-glucose => DTDP-4-dehydro-6-deoxy-L-mannose  (cytosol)
   Genes: WP_057750891.1

82. DTDP-4-dehydrorhamnose reductase (TDPDRR), EC 1.1.1.133
   DTDP-4-dehydro-6-deoxy-L-mannose + H+ + NADPH => DTDP-L-rhamnose + NADP+  (cytosol)
   Genes: WP_057750884.1

83. UTP-glucose-1-phosphate uridylyltransferase (irreversible) (GALUi), EC 2.7.7.9
   D-Glucose 1-phosphate + H+ + UTP => Diphosphate + UDPglucose  (cytosol)
   Genes: WP_057748555.1

84. Glutamine-fructose-6-phosphate transaminase (GF6PTA), EC 2.6.1.16
   D-Fructose 6-phosphate + L-Glutamine => D-Glucosamine 6-phosphate + L-Glutamate  (cytosol)
   Genes: WP_057748650.1

85. Phosphoglucosamine mutase (PGAMT), EC 5.4.2.10
   D-Glucosamine 1-phosphate <=> D-Glucosamine 6-phosphate  (cytosol)
   Genes: WP_057748647.1

86. Glutamate racemase (GLUR), EC 5.1.1.3
   D-Glutamate <=> L-Glutamate  (cytosol)
   Genes: WP_057747904.1

87. Murein D,D-carboxypeptidase (murein5p3p) (periplasm) (MDDCP5ex), EC 3.4.16.4
   H2O + Two linked disacharide pentapeptide and tripeptide murein units (uncrosslinked, middle of chain) => D-Alanine + Two linked disacharide tetrapeptide and tripeptide murein units (uncrosslinked, middle of chain)  (extracellular space)
   Genes: WP_057749411.1

88. Myo-inositol 1-phosphatase (MI1PP), EC 3.1.3.25
   H2O + 1D-myo-Inositol 1-phosphate => Myo-Inositol + Phosphate  (cytosol)
   Genes: WP_057752015.1

89. Murein polymerizing transglycosylase (MPTGex)
   2 Undecaprenyl-diphospho-N-acetylmuramoyl-(N-acetylglucosamine)-L-ala-D-glu-meso-2,6-diaminopimeloyl-D-ala-D-ala => 2 H+ + Two linked disacharide pentapeptide murein units (uncrosslinked, middle of chain) + 2 Undecaprenyl diphosphate  (extracellular space)
   Genes: WP_057751847.1

90. Murein crosslinking transpeptidase 1A:(A2pm->D-ala) (periplasm) (MCTP1Aex)
   Two linked disacharide pentapeptide murein units (uncrosslinked, middle of chain) => D-Alanine + Two disacharide linked murein units, pentapeptide crosslinked tetrapeptide (A2pm->D-ala) (middle of chain)  (extracellular space)
   Genes: WP_057751847.1

91. Murein D,D-carboxypeptidase (murein5px4p) (periplasm) (MDDCP1ex), EC 3.4.16.4
   H2O + Two disacharide linked murein units, pentapeptide crosslinked tetrapeptide (A2pm->D-ala) (middle of chain) => D-Alanine + Two disacharide linked murein units, tetrapeptide corsslinked tetrapeptide (A2pm->D-ala) (middle of chain)  (extracellular space)
   Genes: WP_057749411.1

92. Murein crosslinking transpeptidase 1B:(A2pm->A2pm) (periplasm) (MCTP1Bex)
   Two linked disacharide pentapeptide murein units (uncrosslinked, middle of chain) => D-Alanyl-D-alanine + Two disacharide linked murein units, pentapeptide corsslinked tripeptide (A2pm->A2pm) (middle of chain)  (extracellular space)
   Genes: WP_057751847.1

93. Murein D,D-carboxypeptidase (murein5p5p) (periplasm) (MDDCP3ex), EC 3.4.16.4
   H2O + Two linked disacharide pentapeptide murein units (uncrosslinked, middle of chain) => D-Alanine + Two linked disacharide pentapeptide and tetrapeptide murein units (uncrosslinked, middle of chain)  (extracellular space)
   Genes: WP_057749411.1

94. Murein D,D-carboxypeptidase (murein5p4p) (periplasm) (MDDCP4ex), EC 3.4.16.4
   H2O + Two linked disacharide pentapeptide and tetrapeptide murein units (uncrosslinked, middle of chain) => D-Alanine + Two linked disacharide tetrapeptide murein units (uncrosslinked, middle of chain)  (extracellular space)
   Genes: WP_057749411.1

95. Murein polymerizing transglycosylase 2 (three linked units) (MPTG2ex)
   Two linked disacharide pentapeptide murein units (uncrosslinked, middle of chain) + Undecaprenyl-diphospho-N-acetylmuramoyl-(N-acetylglucosamine)-L-ala-D-glu-meso-2,6-diaminopimeloyl-D-ala-D-ala => H+ + Three linked disacharide pentapeptide murein units (uncrosslinked, middle of chain) + Undecaprenyl diphosphate  (extracellular space)
   Genes: WP_057751847.1

96. Murein crosslinking transpeptidase 1A:(A2pm->D-ala) (periplasm) (MCTP2Aex)
   Three linked disacharide pentapeptide murein units (uncrosslinked, middle of chain) => 2 D-Alanine + Three disacharide linked murein units (pentapeptide crosslinked tetrapeptide (A2pm->D-ala) tetrapeptide corsslinked tetrapeptide (A2pm->D-ala)) (middle of chain)  (extracellular space)
   Genes: WP_057751847.1

97. Murein D,D-carboxypeptidase (murein5px4px4p) (periplasm) (MDDCP2ex), EC 3.4.16.4
   H2O + Three disacharide linked murein units (pentapeptide crosslinked tetrapeptide (A2pm->D-ala) tetrapeptide corsslinked tetrapeptide (A2pm->D-ala)) (middle of chain) => D-Alanine + Three disacharide linked murein units (tetrapeptide crosslinked tetrapeptide (A2pm->D-ala) & tetrapeptide corsslinked tetrapeptide (A2pm->D-ala)) (middle of chain)  (extracellular space)
   Genes: WP_057749411.1

98. O-antigen Acetyl-Transferase (OACT)
   Acetyl-CoA + Undecaprenyl diphosphate galactose-rhamnose-mannose-abequose => CoA + Undecaprenyl diphosphate galactose-rhamnose-mannose-abequose-acetyl  (cytosol)

99. Undecaprenyl-diphosphatase (UDCPDP)
   H2O + Undecaprenyl diphosphate => H+ + Phosphate + Undecaprenyl phosphate  (cytosol)

100. GDP-mannose phyrophosphatase (GDPMNP), EC 3.6.1.21
   GDP-D-mannose + H2O => GMP + 2 H+ + D-Mannose 1-phosphate  (cytosol)

101. Mannose-1-phosphate guanylyltransferase (GDP) (MAN1PT2), EC 2.7.7.22
   GDP + H+ + D-Mannose 1-phosphate => GDP-D-mannose + Phosphate  (cytosol)
   Genes: WP_057752297.1